AGORA2 Streptococcus mutans 3SN1: genome-scale metabolic model of Streptococcus mutans 3SN1 (version 2.01)
AGORA2 reconstructs the metabolism of human-associated microbes: drafts from KBase/ModelSEED refined with the DEMETER pipeline (Heinken et al. 2023, PMID 36658342).

The model has 1396 reactions, 1357 metabolites and 895 genes. Metabolites by compartment: cytosol 1197, extracellular space 160.

Subsystems (reactions, genes):
- Exchange/demand reaction: 171, 124
- Transport, extracellular: 152, 109
- Glycerophospholipid metabolism: 129, 37
- Fatty acid synthesis: 116, 9
- Cell wall biosynthesis: 61, 34
- Nucleotide interconversion: 56, 47
- Glycolysis/gluconeogenesis: 30, 47
- Valine, leucine, and isoleucine metabolism: 27, 21
- Xenobiotics metabolism: 27, 17
- Folate metabolism: 26, 29
- Methionine and cysteine metabolism: 25, 32
- Pyrimidine synthesis: 22, 16
- Arginine and proline metabolism: 21, 23
- Starch and sucrose metabolism: 20, 15
- Peptide metabolism: 18, 3
- Purine catabolism: 17, 19
- Pyruvate metabolism: 17, 30
- Ubiquinone and other terpenoid-quinone biosynthesis: 16, 1
- Tryptophan metabolism: 15, 16
- Flavonoid, isoflavonoid, and polyphenol metabolism: 15, 10
- Histidine metabolism: 15, 17
- Pyrimidine catabolism: 15, 16
- Aminosugar metabolism: 14, 17
- Pentose phosphate pathway: 14, 18
- Fructose and mannose metabolism: 14, 23
- NAD metabolism: 14, 16
- Glycine, serine, alanine, and threonine metabolism: 13, 14
- Phenylalanine metabolism: 13, 19
- Lysine metabolism: 11, 11
- Galactose metabolism: 11, 17
- Plant polysaccharide degradation: 11, 5
- Fatty acid oxidation: 11, 12
- Purine synthesis: 11, 11
- CoA synthesis: 10, 10
- Pentose and glucuronate interconversions: 10, 13
- Vitamin B12 metabolism: 10, 1
- Propanoate metabolism: 9, 16
- Urea cycle: 8, 7
- Citric acid cycle: 8, 11
- Alanine and aspartate metabolism: 8, 9
- Glutamate metabolism: 8, 13
- Reactions with no subsystem: 8, 12
- Sulfur metabolism: 7, 15
- Heme synthesis: 7, 2
- Squalene and cholesterol synthesis: 7, 15
- Vitamin B6 metabolism: 6, 8
- Terpenoid backbone biosynthesis: 6, 3
- Vitamin B2 metabolism: 6, 11
- Miscellaneous: 6, 10
- Inositol phosphate metabolism: 6, 6
- Thiamine metabolism: 6, 9
- Tyrosine metabolism: 5, 13
- Beta-alanine metabolism: 5, 9
- Butanoate metabolism: 5, 9
- Glutathione metabolism: 5, 8
- N-glycan degradation: 5, 3
- O-glycan degradation: 5, 2
- Nucleotide salvage pathway: 4, 7
- Drug metabolism: 4, 3
- Nucleotide sugar metabolism: 4, 8
- Tetrahydrobiopterin metabolism: 4, 4
- Cholesterol metabolism: 4, 3
- Lipopolysaccharide biosynthesis: 4, 6
- Vitamin A metabolism: 4, 5
- Unassigned: 4, 9
- Sphingolipid metabolism: 3, 1
- Biotin metabolism: 3, 5
- Ascorbate and aldarate metabolism: 3, 4
- Glyoxylate and dicarboxylate metabolism: 3, 4
- Benzoate degradation: 2, 3
- Zeatin biosynthesis: 2, 2
- Aminobenzoate degradation: 2, 2
- Atrazine degradation: 2, 2
- C5-branched dibasic acid metabolism: 2, 3
- Methane metabolism: 2, 1
- Bile acid metabolism: 2, 3
- tRNA Charging: 2, 1
- Histone phosphorylation: 2, 6
- Limonene and pinene degradation: 2, 2
- ROS detoxification: 2, 3
- Taurine and hypotaurine metabolism: 2, 2
- Carbon fixation pathways in prokaryotes: 1, 1
- Steroid metabolism: 1, 1
- Toluene degradation: 1, 1
- Geraniol degradation: 1, 2
- Biosynthesis of siderophore group nonribosomal peptides: 1, 2
- Primary amine metabolism: 1, 2
- Cyanoamino acid metabolism: 1, 2
- Oxidative phosphorylation: 1, 2
- Lipoate metabolism: 1, 1
- Carbon fixation in photosynthetic organisms: 1, 1
- Selenoamino acid metabolism: 1, 2
- Others: 1, 3
- CoA catabolism: 1, 1
- Bile acid synthesis: 1, 2